One subsystem of 1262929.0 (lanl/friendlyNets), a genome-scale metabolic model of Prevotella sp. CAG:520: 12 reactions and 8 genes.
The model file names no subsystems; reactions are grouped by the subsystem or pathway that their identifiers have in BiGG, VMH, KEGG or MetaCyc, so a group may be only a fragment of its pathway.

reaction | equation | compartment | EC | gene rule | PMID
ATP:shikimate 3-phosphotransferase | Shikimate + ATP → 3-phosphoshikimate + ADP + H+ | cytosol | 2.7.1.71 | CDB04828.1 | -
Phosphoenolpyruvate:3-phosphoshikimate 5-O-(1-carboxyvinyl)-transferase | Phosphoenolpyruvate + 3-phosphoshikimate ⇌ Phosphate + 5-O--1-Carboxyvinyl-3-phosphoshikimate | cytosol | 2.5.1.19 | CDB04007.1 | -
5-O-(1-Carboxyvinyl)-3-phosphoshikimate phosphate-lyase (chorismate-forming) | 5-O--1-Carboxyvinyl-3-phosphoshikimate → Phosphate + Chorismate | cytosol | 4.2.3.5 | CDB05219.1 | -
Chorismate pyruvate-lyase (amino-accepting) | Chorismate + L-Glutamine → Anthranilate + Pyruvate + L-Glutamate + H+ | cytosol | 4.1.3.27 | CDB04360.1 | -
Chorismate pyruvatemutase | Chorismate → Prephenate | cytosol | 5.4.99.5 | CDB05191.1 | -
Prephenate:NAD+ oxidoreductase(decarboxylating) | Prephenate + NAD → p-hydroxyphenylpyruvate + NADH + CO2 | cytosol | 1.3.1.12 | CDB04007.1 | -
prephenate hydro-lyase (decarboxylating; phenylpyruvate-forming) | H+ + Prephenate → Phenylpyruvate + H2O + CO2 | cytosol | 4.2.1.51, 4.2.1.91 | CDB05191.1 | -
chorismate pyruvate-lyase (amino-accepting; anthranilate-forming) | NH3 + Chorismate → H2O + Pyruvate + H+ + Anthranilate | cytosol | 4.1.3.27 | CDB04360.1 | -
Shikimate:NADP+ 3-oxidoreductase | NADP + Shikimate ⇌ 3-Dehydroshikimate + NADPH + H+ | cytosol | 1.1.1.25, 1.1.1.282 | CDB04127.1 | -
Phosphoenolpyruvate:D-erythrose-4-phosphate C-(1-carboxyvinyl)transferase (phosphate hydrolysing, 2-carboxy-2-oxoethyl-forming) | H2O + Phosphoenolpyruvate + D-Erythrose4-phosphate → Phosphate + DAHP | cytosol | 2.5.1.54, 4.1.2.15 | CDB05191.1 | -
2-Dehydro-3-deoxy-D-arabino-heptonate 7-phosphate phosphate-lyase (cyclyzing) | DAHP → 5-Dehydroquinate + Phosphate | cytosol | 4.2.3.4 | CDB04972.1 | -
3-Dehydroquinate hydro-lyase | 5-Dehydroquinate → H2O + 3-Dehydroshikimate | cytosol | 4.2.1.10 | CDB05535.1 | -

Subsystem: Phenylalanine, tyrosine and tryptophan biosynthesis